One subsystem of Gut microbiome atlas model msp_0209, a genome-scale metabolic model of Enterobacter roggenkampii (metagenomic species pangenome msp_0209): 5 reactions.
The model file names no subsystems; reactions are grouped by the subsystem or pathway that their identifiers have in BiGG, VMH, KEGG or MetaCyc, so a group may be only a fragment of its pathway.

- 2-Oxoglutarate + L-Leucine <=> L-Glutamate + 4MOP in the cytosol. L-Leucine:2-oxoglutarate aminotransferase (EC 2.6.1.42, 2.6.1.6, 2.6.1.67), no gene assigned.
- 2-Oxoglutarate + L-Valine <=> L-Glutamate + 3-Methyl-2-oxobutanoate in the cytosol. L-Valine:2-oxoglutarate aminotransferase (EC 2.6.1.42, 2.6.1.6), no gene assigned.
- 2-Oxoglutarate + L-Isoleucine <=> L-Glutamate + 3MOP in the cytosol. L-Isoleucine:2-oxoglutarate aminotransferase (EC 2.6.1.42), no gene assigned.
- ATP + Propionyl-CoA + H2CO3 => ADP + Phosphate + H+ + D-methylmalonyl-CoA in the cytosol. Propanoyl-CoA:carbon-dioxide ligase (ADP-forming) (EC 6.4.1.3), no gene assigned.
- H2O + NAD + 3-Oxo-2-methylpropanoate => NADH + 2 H+ + Methylmalonate in the cytosol. (S)-Methylmalonate semialdehyde:NAD+ oxidoreductase (EC 1.2.1.3), no gene assigned.

Subsystem: Valine, leucine and isoleucine degradation